SRR9222354.asm1 (Gibbons-Lab/2021_microbiome_course_data): Fatty acid activation
Organism: an organism or community that the file does not name
5 reactions and 1 gene.
The model file names no subsystems; reactions are grouped by the subsystem or pathway that their identifiers have in BiGG, VMH, KEGG or MetaCyc, so a group may be only a fragment of its pathway.

reaction | equation | compartment | EC | gene rule | PMID
FACOAL160: Fatty acid  CoA ligase  hexadecanoate | ATP + CoA + Hexadecanoate (n-C16:0) -> AMP + Palmitoyl-CoA (n-C16:0CoA) + Diphosphate | cytosol | 6.2.1.3 | k79_46_1 | -
FACOAL161: Fatty acid  CoA ligase  hexadecenoate | ATP + CoA + Hexadecenoate (n-C16:1) -> AMP + Hexadecenoyl-CoA (n-C16:1CoA) + Diphosphate | cytosol | - | k79_46_1 | -
FACOAL180: Fatty acid  CoA ligase  octadecanoate | ATP + CoA + Octadecanoate (n-C18:0) -> AMP + Diphosphate + Stearoyl-CoA (n-C18:0CoA) | cytosol | 6.2.1.3 | k79_46_1 | -
FACOAL181: Fatty acid  CoA ligase  octadecenoate | ATP + CoA + Octadecenoate (n-C18:1) -> AMP + Octadecenoyl-CoA (n-C18:1CoA) + Diphosphate | cytosol | - | k79_46_1 | -
FACOAL80: Fatty-acid--CoA ligase (octanoate) | ATP + CoA + Octanoate (n-C8:0) -> AMP + Octanoyl-CoA (n-C8:0CoA) + Diphosphate | cytosol | 6.2.1.3 | k79_46_1 | -